Central Metabolism in Clostridium pasteurianum BC1
Subsystem of EMBL GEMs Clostridium pasteurianum BC1, a genome-scale metabolic model of Clostridium pasteurianum BC1. It holds 5 reactions and 6 genes.
The model file names no subsystems; reactions are grouped by the subsystem or pathway that their identifiers have in BiGG, VMH, KEGG or MetaCyc, so a group may be only a fragment of its pathway.

- Myo-Inositol + NAD+ -> H+ + NADH + 2-Inosose in the cytosol. Inositol 2-dehydrogenase (EC 1.1.1.18), encoded by WP_015617669.1 or WP_041711602.1.
- Acetoacetate + Succinyl-CoA -> Acetoacetyl-CoA + Succinate in the cytosol. 3-oxoacid CoA-transferase (Succinyl-CoA: acetoacetate) (EC 2.8.3.5), encoded by WP_015615001.1 or WP_080648393.1.
- Gamma-hydroxybutyrate + Succinyl-CoA <-> Succinate + 4-Hydroxybutanoyl-CoA in the cytosol. 3-oxoacid CoA-transferase (Succinyl-CoA: 4-hydroxybutanoate), encoded by WP_080648393.1.
- ATP + Phosphate + Pyruvate -> AMP + H+ + Phosphoenolpyruvate + Diphosphate in the cytosol. Pyruvate,phosphate dikinase. (EC 2.7.9.1), encoded by WP_015615395.1.
- Vinylacetyl-CoA <-> Crotonoyl-CoA in the cytosol. Vinylacetyl-CoA Delta-isomerase (EC 5.3.3.3), encoded by WP_015617027.1.